A KEGG organism pathway
Organism: Hymenobacter sp. DG25A (Prokaryotes > Bacteria > Bacteroidota > Hymenobacter)
The steps and any description are KEGG's general ones. This genome's genes are matched to them by orthology.

## Reaction sequence 1
1. Sedoheptulose 7-phosphate <=> D-glycero-beta-D-manno-Heptose 7-phosphate (R05645, EC 5.3.1.28). Catalysed by D-sedoheptulose 7-phosphate isomerase: gmhA (AM218_12125).
2. D-glycero-beta-D-manno-Heptose 7-phosphate => D-glycero-beta-D-manno-Heptose 1,7-bisphosphate. ATP + D-glycero-beta-D-manno-Heptose 7-phosphate <=> ADP + D-glycero-beta-D-manno-Heptose 1,7-bisphosphate (R05646, EC 2.7.1.167). Catalysed by D-glycero-beta-D-manno-heptose-7-phosphate kinase: AM218_09750.
3. D-glycero-beta-D-manno-Heptose 1,7-bisphosphate => D-glycero-beta-D-manno-Heptose 1-phosphate. D-glycero-beta-D-manno-Heptose 1,7-bisphosphate + H2O <=> D-glycero-beta-D-manno-Heptose 1-phosphate + Orthophosphate (R05647, EC 3.1.3.82). Catalysed by D-glycero-D-manno-heptose 1,7-bisphosphate phosphatase: AM218_03275.
4. D-glycero-beta-D-manno-Heptose 1-phosphate => ADP-D-glycero-beta-D-manno-heptose. ATP + D-glycero-beta-D-manno-Heptose 1-phosphate <=> Diphosphate + ADP-D-glycero-beta-D-manno-heptose (R05644, EC 2.7.7.70). Catalysed by D-glycero-beta-D-manno-heptose 1-phosphate adenylyltransferase: AM218_13945.
5. ADP-D-glycero-beta-D-manno-heptose <=> ADP-L-glycero-beta-D-manno-heptose (R05176, EC 5.1.3.20). Catalysed by ADP-L-glycero-D-manno-heptose 6-epimerase: AM218_03115.

## Reaction sequence 2
1. D-Ribulose 5-phosphate => D-Arabinose 5-phosphate. D-Arabinose 5-phosphate <=> D-Ribulose 5-phosphate (R01530, EC 5.3.1.13). Catalysed by arabinose-5-phosphate isomerase: AM218_01695.
2. D-Arabinose 5-phosphate => 3-Deoxy-D-manno-octulosonate 8-phosphate. 3-Deoxy-D-manno-octulosonate 8-phosphate + Orthophosphate <=> Phosphoenolpyruvate + D-Arabinose 5-phosphate + H2O (R03254, EC 2.5.1.55). Catalysed by 2-dehydro-3-deoxyphosphooctonate aldolase (KDO 8-P synthase): AM218_02825.
3. 3-Deoxy-D-manno-octulosonate 8-phosphate => 3-Deoxy-D-manno-octulosonate. 3-Deoxy-D-manno-octulosonate 8-phosphate + H2O <=> 3-Deoxy-D-manno-octulosonate + Orthophosphate (R03350, EC 3.1.3.45). Catalysed by 3-deoxy-D-manno-octulosonate 8-phosphate phosphatase (KDO 8-P phosphatase): AM218_11910.
4. 3-Deoxy-D-manno-octulosonate => CMP-3-deoxy-D-manno-octulosonate. CTP + 3-Deoxy-D-manno-octulosonate <=> Diphosphate + CMP-3-deoxy-D-manno-octulosonate (R03351, EC 2.7.7.38). Catalysed by 3-deoxy-manno-octulosonate cytidylyltransferase (CMP-KDO synthetase): AM218_05080.

## Reaction sequence 3
1. D-Glucose 1-phosphate => dTDP-glucose. dTTP + D-Glucose 1-phosphate <=> Diphosphate + dTDP-glucose (R02328, EC 2.7.7.24). Catalysed by glucose-1-phosphate thymidylyltransferase: AM218_00280, AM218_13005, AM218_13610.
2. dTDP-glucose => dTDP-4-oxo-6-deoxy-D-glucose. dTDP-glucose <=> dTDP-4-oxo-6-deoxy-D-glucose + H2O (R06513, EC 4.2.1.46). Catalysed by dTDP-glucose 4,6-dehydratase: AM218_10490, AM218_13620.
3. dTDP-4-oxo-6-deoxy-D-glucose <=> dTDP-4-dehydro-beta-L-rhamnose (R06514, EC 5.1.3.13). Catalysed by dTDP-4-dehydrorhamnose 3,5-epimerase: AM218_08650, AM218_16175.
4. dTDP-4-dehydro-beta-L-rhamnose => dTDP-L-rhamnose. dTDP-L-rhamnose + NADP+ <=> dTDP-4-dehydro-beta-L-rhamnose + NADPH + H+ (R02777, EC 1.1.1.133). Catalysed by dTDP-4-dehydrorhamnose reductase: AM218_01575, AM218_11010.

## Reaction sequence 4
1. UDP-N-acetyl-alpha-D-glucosamine => UDP-N-acetyl-2-amino-2-deoxy-D-glucuronate. UDP-N-acetyl-alpha-D-glucosamine + 2 NAD+ + H2O <=> UDP-N-acetyl-2-amino-2-deoxy-D-glucuronate + 2 NADH + 2 H+ (R00421, EC 1.1.1.136). Catalysed by UDP-N-acetyl-D-glucosamine/UDP-N-acetyl-D-galactosamine dehydrogenase: AM218_13630.
2. UDP-N-acetyl-2-amino-2-deoxy-D-glucuronate <=> UDP-N-acetyl-D-galactosaminuronic acid (R08706, EC 5.1.3.45). Catalysed by UDP-N-acetylglucosamine/UDP-N-acetyl-alpha-D-glucosaminouronate 4-epimerase: AM218_13615.
3. From the substrate of step 1: UDP-N-acetyl-alpha-D-glucosamine <=> UDP-N-acetyl-D-galactosamine (R00418, EC 5.1.3.7). Catalysed by UDP-N-acetylglucosamine/UDP-N-acetyl-alpha-D-glucosaminouronate 4-epimerase: AM218_13615.
4. UDP-N-acetyl-D-galactosamine => UDP-N-acetyl-D-galactosaminuronic acid. UDP-N-acetyl-D-galactosamine + 2 NAD+ + H2O <=> UDP-N-acetyl-D-galactosaminuronic acid + 2 NADH + 2 H+ (R06894, EC 1.1.1.-). Catalysed by UDP-N-acetyl-D-glucosamine/UDP-N-acetyl-D-galactosamine dehydrogenase: AM218_13630.

## Reaction sequence 5
1. D-Glucose 1-phosphate => dTDP-glucose. Reaction R02328 (AM218_00280, AM218_13005, AM218_13610), as in step 1 of reaction sequence 3.
2. dTDP-glucose => dTDP-4-oxo-6-deoxy-D-glucose. Reaction R06513 (AM218_10490, AM218_13620), as in step 2 of reaction sequence 3.
3. dTDP-4-oxo-6-deoxy-D-glucose => dTDP-4-amino-4,6-dideoxy-D-galactose. dTDP-4-amino-4,6-dideoxy-D-galactose + 2-Oxoglutarate <=> dTDP-4-oxo-6-deoxy-D-glucose + L-Glutamate (R04438, EC 2.6.1.59). Catalysed by dTDP-4-amino-4,6-dideoxygalactose transaminase: AM218_06145.
4. dTDP-4-amino-4,6-dideoxy-D-galactose => dTDP-4-acetamido-4,6-dideoxy-alpha-D-galactose. Acetyl-CoA + dTDP-4-amino-4,6-dideoxy-D-galactose <=> CoA + dTDP-4-acetamido-4,6-dideoxy-alpha-D-galactose (R10142, EC 2.3.1.210). Catalysed by dTDP-4-amino-4,6-dideoxy-D-galactose acyltransferase: AM218_01705.

## Reaction sequence 6
1. D-Fructose 6-phosphate <=> D-Mannose 6-phosphate. D-Mannose 6-phosphate <=> D-Fructose 6-phosphate (R00772, EC 5.3.1.8). Catalysed by glucose/mannose-6-phosphate isomerase: AM218_12885.
2. D-Mannose 6-phosphate <=> D-Mannose 1-phosphate (R01818, EC 5.4.2.8). Catalysed by phosphomannomutase: AM218_12435.
3. D-Mannose 1-phosphate => GDP-mannose. GTP + D-Mannose 1-phosphate <=> Diphosphate + GDP-mannose (R00885, EC 2.7.7.13). Catalysed by mannose-1-phosphate guanylyltransferase: AM218_01690.

## Reaction sequence 7
1. alpha-D-Galactose => alpha-D-Galactose 1-phosphate. ATP + alpha-D-Galactose <=> ADP + alpha-D-Galactose 1-phosphate (R01092, EC 2.7.1.6). Catalysed by galactokinase: AM218_09195.
2. alpha-D-Galactose 1-phosphate => UDP-alpha-D-galactose. UDP-glucose + alpha-D-Galactose 1-phosphate <=> D-Glucose 1-phosphate + UDP-alpha-D-galactose (R00955, EC 2.7.7.12). Catalysed by UDPglucose--hexose-1-phosphate uridylyltransferase: AM218_09190.

## Reaction sequence 8
1. GDP-mannose => GDP-4-dehydro-6-deoxy-D-mannose. GDP-mannose <=> GDP-4-dehydro-6-deoxy-D-mannose + H2O (R00888, EC 4.2.1.47). Catalysed by GDPmannose 4,6-dehydratase: AM218_08625.
2. GDP-4-dehydro-6-deoxy-D-mannose => GDP-L-fucose. GDP-L-fucose + NADP+ <=> GDP-4-dehydro-6-deoxy-D-mannose + NADPH + H+ (R05692, EC 1.1.1.271). Catalysed by GDP-L-fucose synthase: AM218_08630.

## Reaction sequence 9
1. UDP-glucose => UDP-glucuronate. UDP-glucose + H2O + 2 NAD+ <=> UDP-glucuronate + 2 NADH + 2 H+ (R00286, EC 1.1.1.22). Catalysed by UDPglucose 6-dehydrogenase: AM218_10495.
2. UDP-glucuronate <=> UDP-D-galacturonate (R01385, EC 5.1.3.6). Catalysed by UDP-glucuronate 4-epimerase: AM218_06210.

## Reaction sequence 10
1. UDP-glucose <=> UDP-alpha-D-galactose (R00291, EC 5.1.3.2). Catalysed by UDP-glucose 4-epimerase: AM218_13625.
2. UDP-alpha-D-galactose <=> UDP-alpha-D-galactofuranose (R00505, EC 5.4.99.9). Catalysed by UDP-galactopyranose mutase: AM218_01090.

## Reaction sequence 11 (genes listed for only part of it)
1. D-Fructose 6-phosphate => D-Glucosamine 6-phosphate. L-Glutamine + D-Fructose 6-phosphate <=> L-Glutamate + D-Glucosamine 6-phosphate (R00768, EC 2.6.1.16). Catalysed by glutamine---fructose-6-phosphate transaminase (isomerizing): AM218_13975.
2. D-Glucosamine 6-phosphate => alpha-D-Glucosamine 1-phosphate. Reaction R02060. No gene is listed for this step.
3. alpha-D-Glucosamine 1-phosphate => N-Acetyl-alpha-D-glucosamine 1-phosphate. Reaction R05332. No gene is listed for this step.
4. N-Acetyl-alpha-D-glucosamine 1-phosphate => UDP-N-acetyl-alpha-D-glucosamine. Reaction R00416. No gene is listed for this step.
5. UDP-N-acetyl-alpha-D-glucosamine => UDP-N-acetyl-3-(1-carboxyvinyl)-D-glucosamine. Phosphoenolpyruvate + UDP-N-acetyl-alpha-D-glucosamine <=> UDP-N-acetyl-3-(1-carboxyvinyl)-D-glucosamine + Orthophosphate (R00660, EC 2.5.1.7). Catalysed by UDP-N-acetylglucosamine 1-carboxyvinyltransferase: AM218_07535.
6. UDP-N-acetyl-3-(1-carboxyvinyl)-D-glucosamine => UDP-N-acetylmuramate. UDP-N-acetylmuramate + NAD+ <=> UDP-N-acetyl-3-(1-carboxyvinyl)-D-glucosamine + NADH + H+ (R03191, EC 1.3.1.98). Catalysed by UDP-N-acetylmuramate dehydrogenase: AM218_05105. Alternatively: UDP-N-acetylmuramate + NADP+ <=> UDP-N-acetyl-3-(1-carboxyvinyl)-D-glucosamine + NADPH + H+ (R03192, EC 1.3.1.98). Catalysed by UDP-N-acetylmuramate dehydrogenase: AM218_05105.

## Reaction sequence 12 (genes listed for only part of it)
1. UDP-N-acetyl-alpha-D-glucosamine => UDP-N-acetyl-2-amino-2-deoxy-D-glucuronate. Reaction R00421 (AM218_13630), as in step 1 of reaction sequence 4.
2. UDP-N-acetyl-2-amino-2-deoxy-D-glucuronate => UDP-2-acetamido-2-deoxy-alpha-D-ribo-hex-3-uluronate. UDP-N-acetyl-2-amino-2-deoxy-D-glucuronate + NAD+ <=> UDP-2-acetamido-2-deoxy-alpha-D-ribo-hex-3-uluronate + NADH + H+ (R10140, EC 1.1.1.335). Catalysed by UDP-N-acetyl-2-amino-2-deoxyglucuronate dehydrogenase: AM218_07895.
3. UDP-2-acetamido-2-deoxy-alpha-D-ribo-hex-3-uluronate => UDP-2-acetamido-3-amino-2,3-dideoxy-alpha-D-glucuronate. UDP-2-acetamido-2-deoxy-alpha-D-ribo-hex-3-uluronate + L-Glutamate <=> UDP-2-acetamido-3-amino-2,3-dideoxy-alpha-D-glucuronate + 2-Oxoglutarate (R10141, EC 2.6.1.98). Catalysed by UDP-2-acetamido-2-deoxy-ribo-hexuluronate aminotransferase: AM218_07900.
4. UDP-2-acetamido-3-amino-2,3-dideoxy-alpha-D-glucuronate => UDP-2,3-diacetamido-2,3-dideoxy-alpha-D-glucuronate. Acetyl-CoA + UDP-2-acetamido-3-amino-2,3-dideoxy-alpha-D-glucuronate <=> CoA + UDP-2,3-diacetamido-2,3-dideoxy-alpha-D-glucuronate (R10100, EC 2.3.1.201). Catalysed by UDP-2-acetamido-3-amino-2,3-dideoxy-glucuronate N-acetyltransferase: AM218_13635.
5. UDP-2,3-diacetamido-2,3-dideoxy-alpha-D-glucuronate => UDP-2,3-diacetamido-2,3-dideoxy-alpha-D-mannuronate. Reaction R09600. No gene is listed for this step.

## Reaction sequence 13 (genes listed for only part of it)
1. Sedoheptulose 7-phosphate <=> D-glycero-alpha-D-manno-Heptose 7-phosphate (R09769, EC 5.3.1.28). Catalysed by D-sedoheptulose 7-phosphate isomerase: gmhA.
2. D-glycero-alpha-D-manno-Heptose 7-phosphate => D-glycero-alpha-D-manno-Heptose 1,7-bisphosphate. Reaction R09770. No gene is listed for this step.
3. D-glycero-alpha-D-manno-Heptose 1,7-bisphosphate => D-glycero-alpha-D-manno-Heptose 1-phosphate. D-glycero-alpha-D-manno-Heptose 1,7-bisphosphate + H2O <=> D-glycero-alpha-D-manno-Heptose 1-phosphate + Orthophosphate (R09771, EC 3.1.3.83). Catalysed by D-glycero-D-manno-heptose 1,7-bisphosphate phosphatase: AM218_03275.
4. D-glycero-alpha-D-manno-Heptose 1-phosphate => GDP-D-glycero-alpha-D-manno-heptose. Reaction R09772. No gene is listed for this step.

## Further reactions
UDP-N-acetyl-alpha-D-glucosamine => UDP-2-acetamido-2,6-dideoxy-beta-L-arabino-hexos-4-ulose. UDP-N-acetyl-alpha-D-glucosamine <=> UDP-2-acetamido-2,6-dideoxy-beta-L-arabino-hexos-4-ulose + H2O (R09697, EC 4.2.1.115). Catalysed by UDP-N-acetylglucosamine 4,6-dehydratase: AM218_07785.
1,6-Anhydro-N-acetyl-beta-muramate => N-Acetylmuramic acid 6-phosphate. ATP + 1,6-Anhydro-N-acetyl-beta-muramate + H2O <=> ADP + N-Acetylmuramic acid 6-phosphate (R12755, EC 2.7.1.170). Catalysed by anhydro-N-acetylmuramic acid kinase: AM218_01040.
dTDP-4-amino-4,6-dideoxy-D-glucose => dTDP-4-acetamido-4,6-dideoxy-D-glucose. Acetyl-CoA + dTDP-4-amino-4,6-dideoxy-D-glucose <=> CoA + dTDP-4-acetamido-4,6-dideoxy-D-glucose (R10174, EC 2.3.1.209). Catalysed by dTDP-4-amino-4,6-dideoxy-D-glucose acyltransferase: AM218_02115.
alpha-D-Glucose 6-phosphate <=> D-Fructose 6-phosphate (R13199, EC 5.3.1.9). Catalysed by glucose/mannose-6-phosphate isomerase: AM218_12885.
UDP-L-arabinose <=> UDP-L-arabinofuranose (R09009, EC 5.4.99.9). Catalysed by UDP-galactopyranose mutase: AM218_01090.
D-Fructose => D-Fructose 6-phosphate. ATP + D-Fructose <=> ADP + D-Fructose 6-phosphate (R00760, EC 2.7.1.4). Catalysed by fructokinase: AM218_08985.

The pathway described above: Biosynthesis of nucleotide sugars - Hymenobacter sp. DG25A
KEGG pathway hye01250
Class: Pathway map

## Modules complete in this genome
CMP-KDO biosynthesis, ribulose-5P => CMP-KDO (M00063)
ADP-LDmanHep biosynthesis, sedoheptulose-7P => ADP-LDmanHep (M00064)
UDP-Gal biosynthesis, Gal => UDP-Gal (M00554)
dTDP-L-Rha biosynthesis, Glc-1P => dTDP-L-Rha (M00793)
GDP-L-Fuc biosynthesis, GDP-Man => GDP-L-Fuc (M01016)
UDP-GalNAcA biosynthesis, UDP-GlcNAc => UDP-GalNAcA (M01036)
UDP-GlcA/GalA biosynthesis, UDP-Glc => UDP-GlcA => UDP-GalA (M00999)
UDP-Galf biosynthesis, UDP-Glc => UDP-Galf (M01004)
dTDP-D-Fuc4NAc biosynthesis, Glc-1P => dTDP-D-Fuc4NAc (M01025)
GDP-Man biosynthesis, Fru-6P => GDP-Man (M01000)
